(R)- and (S)-3-hydroxybutanoate biosynthesis (engineered) in an organism or community that the file does not name
Subsystem of CC (cumbof/muODE), a genome-scale metabolic model of an organism or community that the file does not name. It holds 40 reactions and 3 genes.

1. Succinyl-CoA:acetyl-CoA C-acyltransferase (rxn00598_c0), EC 2.3.1.16, 2.3.1.9
   CoA + 3-Oxoadipyl-CoA -> Acetyl-CoA + Succinyl-CoA  (cytosol)
   Genes: CP102277_1_854 or CP102277_1_857

2. Acetyl-CoA:acetyl-CoA C-acetyltransferase (rxn00178_c0), EC 2.3.1.16, 2.3.1.9
   2 Acetyl-CoA <-> CoA + Acetoacetyl-CoA  (cytosol)
   Genes: CP102277_1_854 or CP102277_1_857

3. (S)-3-Hydroxybutanoyl-CoA:NAD+ oxidoreductase (rxn01451_c0), EC 1.1.1.35
   NAD + (S)-3-Hydroxybutyryl-CoA <-> H+ + NADH + Acetoacetyl-CoA  (cytosol)
   Genes: CP102277_1_859

4. (S)-3-Hydroxybutanoyl-CoA:NADP+ oxidoreductase (rxn03861_c0), EC 1.1.1.157
   2 H+ + NADPH + Acetoacetyl-CoA -> NADP + 3-Hydroxybutanoyl-CoA  (cytosol)
   Genes: CP102277_1_859

5. acetyl-CoA:propanoyl-CoA 2-C-acetyltransferase (rxn00676_c0), EC 2.3.1.16, 2.3.1.9
   Acetyl-CoA + Propionyl-CoA <-> CoA + 2-Methylacetoacetyl-CoA  (cytosol)
   Genes: CP102277_1_854 or CP102277_1_857

6. butanoyl-CoA:acetyl-CoA C-butanoyltransferase (rxn00874_c0), EC 2.3.1.16, 2.3.1.9
   Acetyl-CoA + Butyryl-CoA <-> CoA + 3-Oxohexanoyl-CoA  (cytosol)
   Genes: CP102277_1_854 or CP102277_1_857

7. (S)-Hydroxyhexanoyl-CoA:NAD+ oxidoreductase (rxn03249_c0), EC 1.1.1.35
   NAD + (S)-Hydroxyhexanoyl-CoA <-> H+ + NADH + 3-Oxohexanoyl-CoA  (cytosol)
   Genes: CP102277_1_859

8. Octanoyl-CoA:acetyl-CoA C-acyltransferase (rxn02680_c0), EC 2.3.1.16, 2.3.1.9
   Acetyl-CoA + Octanoyl-CoA <-> CoA + 3-Oxodecanoyl-CoA  (cytosol)
   Genes: CP102277_1_854 or CP102277_1_857

9. (S)-Hydroxydecanoyl-CoA:NAD+ oxidoreductase (rxn03244_c0), EC 1.1.1.35
   NAD + (S)-Hydroxydecanoyl-CoA <-> H+ + NADH + 3-Oxodecanoyl-CoA  (cytosol)
   Genes: CP102277_1_859

10. myristoyl-CoA:acetylCoA C-myristoyltransferase (rxn02804_c0), EC 2.3.1.16, 2.3.1.9
   Acetyl-CoA + Myristoyl-CoA <-> CoA + 3-Oxopalmitoyl-CoA  (cytosol)
   Genes: CP102277_1_854 or CP102277_1_857

11. (S)-3-Hydroxyhexadecanoyl-CoA:NAD+ oxidoreductase (rxn03239_c0), EC 1.1.1.35
   NAD + (S)-3-Hydroxyhexadecanoyl-CoA <-> H+ + NADH + 3-Oxopalmitoyl-CoA  (cytosol)
   Genes: CP102277_1_859

12. Decanoyl-CoA:acetyl-CoA C-acyltransferase (rxn03243_c0), EC 2.3.1.16, 2.3.1.9
   Acetyl-CoA + Decanoyl-CoA <-> CoA + 3-Oxododecanoyl-CoA  (cytosol)
   Genes: CP102277_1_854 or CP102277_1_857

13. (S)-3-Hydroxydodecanoyl-CoA:NAD+ oxidoreductase (rxn03242_c0), EC 1.1.1.35
   NAD + (S)-3-Hydroxydodecanoyl-CoA <-> H+ + NADH + 3-Oxododecanoyl-CoA  (cytosol)
   Genes: CP102277_1_859

14. Hexanoyl-CoA:acetyl-CoA C-acyltransferase (rxn03248_c0), EC 2.3.1.16, 2.3.1.9
   Acetyl-CoA + Hexanoyl-CoA <-> CoA + 3-Oxooctanoyl-CoA  (cytosol)
   Genes: CP102277_1_854 or CP102277_1_857

15. (S)-Hydroxyoctanoyl-CoA:NAD+ oxidoreductase (rxn03246_c0), EC 1.1.1.35
   NAD + (S)-Hydroxyoctanoyl-CoA <-> H+ + NADH + 3-Oxooctanoyl-CoA  (cytosol)
   Genes: CP102277_1_859

16. rxn03796 (rxn03796_c0), EC 2.3.1.16, 2.3.1.9
   CoA + Benzoyl acetyl-CoA <-> H+ + Acetyl-CoA + Benzoyl-CoA  (cytosol)
   Genes: CP102277_1_854 or CP102277_1_857

17. Acyl-CoA:acetyl-CoA C-acyltransferase (rxn05831_c0), EC 2.3.1.16, 2.3.1.9
   Acetyl-CoA + Acyl-CoA <-> CoA + 3-Oxoacyl-CoA  (cytosol)
   Genes: CP102277_1_854 or CP102277_1_857

18. (3S)-3-Hydroxyacyl-CoA:NAD+ oxidoreductase (rxn06037_c0), EC 1.1.1.35
   NAD + (S)-3-Hydroxyacyl-CoA <-> H+ + NADH + 3-Oxoacyl-CoA  (cytosol)
   Genes: CP102277_1_859

19. Lauroyl-CoA:acetyl-CoA C-acyltransferase (rxn06510_c0), EC 2.3.1.16, 2.3.1.9
   Acetyl-CoA + Lauroyl-CoA <-> CoA + 3-Oxotetradecanoyl-CoA  (cytosol)
   Genes: CP102277_1_854 or CP102277_1_857

20. (S)-3-Hydroxytetradecanoyl-CoA:NAD+ oxidoreductase (rxn06777_c0), EC 1.1.1.35
   H+ + NADH + 3-Oxotetradecanoyl-CoA -> NAD + (S)-3-Hydroxytetradecanoyl-CoA  (cytosol)
   Genes: CP102277_1_859

21. rxn07681 (rxn07681_c0), EC 2.3.1.16, 2.3.1.9
   Acetyl-CoA + OPC6-CoA <-> CoA + 3-Oxo-OPC8-CoA  (cytosol)
   Genes: CP102277_1_854 or CP102277_1_857

22. rxn07680 (rxn07680_c0), EC 1.1.1.35
   NAD + 3-Hydroxy-OPC8-CoA <-> H+ + NADH + 3-Oxo-OPC8-CoA  (cytosol)
   Genes: CP102277_1_859

23. rxn07685 (rxn07685_c0), EC 2.3.1.16, 2.3.1.9
   Acetyl-CoA + OPC4-CoA <-> CoA + 3-Oxo-OPC6-CoA  (cytosol)
   Genes: CP102277_1_854 or CP102277_1_857

24. rxn07684 (rxn07684_c0), EC 1.1.1.35
   NAD + 3-Hydroxy-OPC6-CoA <-> H+ + NADH + 3-Oxo-OPC6-CoA  (cytosol)
   Genes: CP102277_1_859

25. rxn07689 (rxn07689_c0), EC 2.3.1.16, 2.3.1.9
   Acetyl-CoA + (+)-7-Isojasmonic acid CoA <-> CoA + 3-Oxo-OPC4-CoA  (cytosol)
   Genes: CP102277_1_854 or CP102277_1_857

26. rxn07688 (rxn07688_c0), EC 1.1.1.35
   NAD + 3-Hydroxy-OPC4-CoA <-> H+ + NADH + 3-Oxo-OPC4-CoA  (cytosol)
   Genes: CP102277_1_859

27. rxn07727 (rxn07727_c0), EC 2.3.1.16, 2.3.1.9
   Acetyl-CoA + (4Z,7Z,10Z,13Z,16Z,19Z)-Docosahexaenoyl-CoA <-> CoA + (6Z,9Z,12Z,15Z,18Z,21Z)-3-Oxotetracosahexa-6,9,12,15,18,21-enoyl-CoA  (cytosol)
   Genes: CP102277_1_854 or CP102277_1_857

28. rxn07743 (rxn07743_c0), EC 2.3.1.16, 2.3.1.9
   Acetyl-CoA + (4Z,7Z,10Z,13Z,16Z)-Docosapentaenoyl-CoA <-> CoA + (6Z,9Z,12Z,15Z,18Z)-3-Oxotetracosapenta-6,9,12,15,18-enoyl-CoA  (cytosol)
   Genes: CP102277_1_854 or CP102277_1_857

29. 7-methyl-3-oxo-6-octenoyl-CoA:acetyl-CoA C-acyltransferase (rxn07880_c0), EC 2.3.1.16, 2.3.1.9
   CoA + 7-Methyl-3-oxo-6-octenoyl-CoA <-> Acetyl-CoA + 5-Methylhex-4-enoyl-CoA  (cytosol)
   Genes: CP102277_1_854 or CP102277_1_857

30. 3-methylcrotonyl-CoA:acetyl-CoA C-acyltransferase (rxn07884_c0), EC 2.3.1.16, 2.3.1.9
   CoA + 5-Methyl-3-oxo-4-hexenoyl-CoA <-> H+ + Acetyl-CoA + Dimethylacryloyl-CoA  (cytosol)
   Genes: CP102277_1_854 or CP102277_1_857

31. 3alpha,7alpha,24-trihydroxy-5beta-cholestanoyl-CoA:NAD+ oxidoreductase (rxn03287_c0), EC 1.1.1.35
   NAD + 3alpha,7alpha,24-Trihydroxy-5beta-cholestanoyl-CoA <-> H+ + NADH + 3alpha,7alpha-Dihydroxy-5beta-24-oxocholestanoyl-CoA  (cytosol)
   Genes: CP102277_1_859

32. acetyl-CoA C-acyltransferase, putative / 3-ketoacyl-CoA thiolase, putative (rxn03288_c0), EC 2.3.1.16, 2.3.1.9
   CoA + 3alpha,7alpha-Dihydroxy-5beta-24-oxocholestanoyl-CoA -> Propionyl-CoA + Chenodeoxyglycocholoyl-CoA  (cytosol)
   Genes: CP102277_1_854 or CP102277_1_857

33. 3alpha,7alpha,12alpha,24-tetrahydroxy-5beta-cholestanoyl-CoA:NAD+ oxidoreductase (rxn03289_c0), EC 1.1.1.35
   NAD + 3alpha,7alpha,12alpha,24-Tetrahydroxy-5beta-cholestanoyl-CoA <-> H+ + NADH + 3alpha,7alpha,12alpha-Trihydroxy-5beta-24-oxocholestanoyl-CoA  (cytosol)
   Genes: CP102277_1_859

34. 3alpha,7alpha,12alpha,24-tetrahydroxy-5beta-cholestanoyl-CoA:NAD+ oxidoreductase (rxn15495_c0), EC 1.1.1.35
   NAD + (24R,25R)-3alpha,7alpha,12alpha,24-Tetrahydroxy-5beta-cholestan-26- oyl-CoA <-> H+ + NADH + 3alpha,7alpha,12alpha-Trihydroxy-5beta-24-oxocholestanoyl-CoA  (cytosol)
   Genes: CP102277_1_859

35. (3S)-3-Hydroxyacyl-CoA:NAD+ oxidoreductase (rxn03860_c0), EC 1.1.1.35
   NAD + (Hydroxymethylphenyl)succinyl-CoA <-> H+ + NADH + Benzoylsuccinyl-CoA  (cytosol)
   Genes: CP102277_1_859

36. (S)-3-hydroxyacyl-CoA:NAD+ oxidoreductase (rxn04750_c0), EC 1.1.1.35
   H+ + NADH + 3-Oxoadipyl-CoA -> NAD + (3S)-3-Hydroxyadipyl-CoA  (cytosol)
   Genes: CP102277_1_859

37. 3-hydroxy-5-methylhex-4-enoyl-CoA:NAD+ oxidoreductase (rxn07883_c0), EC 1.1.1.35
   NAD + 3-Hydroxy-5-methylhex-4-enoyl-CoA <-> H+ + NADH + 5-Methyl-3-oxo-4-hexenoyl-CoA  (cytosol)
   Genes: CP102277_1_859

38. 3-hydroxyacyl-CoA dehydrogenase (3-oxooctadecanoyl-CoA) (rxn08700_c0), EC 1.1.1.35
   NAD + (S)-3-Hydroxyoctadecanoyl-CoA -> H+ + NADH + 3-Oxostearoyl-CoA  (cytosol)
   Genes: CP102277_1_859

39. 3-ketoacyl-CoA thiolase (rxn08767_c0), EC 2.3.1.16, 2.3.1.9
   CoA + 3-Oxostearoyl-CoA -> H+ + Acetyl-CoA + Palmitoyl-CoA  (cytosol)
   Genes: CP102277_1_854 or CP102277_1_857

40. 3-Hydroxy-2-methylpropanoate:NAD+ oxidoreductase (rxn15510_c0), EC 1.1.1.35
   NAD + (2R)-3-hydroxy-2-methylpropanoate <-> H+ + NADH + (2S)-2-methyl-3-oxopropanoate  (cytosol)
   Genes: CP102277_1_859

Genes: CP102277_1_854, CP102277_1_857, CP102277_1_859